NAD metabolism in Streptococcus pneumoniae GA02714
Subsystem of AGORA2 Streptococcus pneumoniae GA02714, a genome-scale metabolic model of Streptococcus pneumoniae GA02714, version 2.01. It holds 11 reactions and 9 genes.

1. NAD Kinase, EC 2.7.1.23
   ATP + Nicotinamide adenine dinucleotide => ADP + proton + Nicotinamide adenine dinucleotide phosphate  (cytosol)
   Genes: CN53_RS09230

2. NAD kinase (dTTP), EC 2.7.1.23
   dTTP + Nicotinamide adenine dinucleotide => dTDP + proton + Nicotinamide adenine dinucleotide phosphate  (cytosol)
   Genes: CN53_RS09230

3. Nicotinate-Nucleotide Diphosphorylase (Carboxylating), EC 2.4.2.19
   2 proton + 5-Phospho-alpha-D-ribose 1-diphosphate + quinolinate(2-) => Carbon dioxide + Nicotinate D-ribonucleotide + Diphosphate  (cytosol)
   Genes: 760744.3.2061.peg

4. Nicotinate-Nucleotide Adenylyltransferase, EC 2.7.7.1, 2.7.7.18
   ATP + proton + Nicotinate D-ribonucleotide => Deamino-NAD+ + Diphosphate  (cytosol)
   Genes: 760744.3.1817_4.peg

5. NAD synthase (nh3), EC 6.3.1.5, 6.3.5.1
   ATP + Deamino-NAD+ + Ammonium => AMP + proton + Nicotinamide adenine dinucleotide + Diphosphate  (cytosol)
   Genes: 760744.3.1488.peg

6. Nicotinate-nucleotide dimethylbenzimidazole phosphoribosyltransferase, EC 2.4.2.21
   5,6-Dimethylbenzimidazole + Nicotinate D-ribonucleotide => N1-(5-Phospho-alpha-D-ribosyl)-5,6-dimethylbenzimidazole + proton + Nicotinate  (cytosol)

7. NAPRTase, EC 2.4.2.11
   proton + Nicotinate + 5-Phospho-alpha-D-ribose 1-diphosphate => Nicotinate D-ribonucleotide + Diphosphate  (cytosol)
   Genes: CN53_RS10725

8. nucleotide phosphatase, EC 2.4.2.1
   proton + Nicotinate + alpha-D-Ribose 1-phosphate <=> Nicotinate D-ribonucleoside + hydrogenphosphate  (cytosol)
   Genes: CN53_RS07785 or CN53_RS07760

9. NADH peroxidase
   Hydrogen peroxide + proton + Nicotinamide adenine dinucleotide - reduced => 2 Water + Nicotinamide adenine dinucleotide  (cytosol)
   Genes: CN53_RS10890

10. Purine-Nucleoside Phosphorylase, EC 2.4.2.-, 2.4.2.1
   hydrogenphosphate + N-Ribosylnicotinamide <=> proton + Nicotinamide + alpha-D-Ribose 1-phosphate  (cytosol)
   Genes: (CN53_RS07785 or CN53_RS07760) or CN53_RS07760

11. nicotinamidase, EC 3.5.1.19
   Water + Nicotinamide => Nicotinate + Ammonium  (cytosol)
   Genes: CN53_RS11455